# Biosynthesis of cofactors - Mycobacterium ulcerans (part 1 of 2)
KEGG pathway mul01240
Organism: Mycobacterium ulcerans (Prokaryotes > Bacteria > Actinomycetota > Mycobacterium)
The steps and any description are KEGG's general ones. This genome's genes are matched to them by orthology.
Class: Pathway map

## Cobalamin biosynthesis, cobyrinate a,c-diamide => cobalamin (module M00122, complete in this genome)
(1) Cob(II)yrinate a,c diamide => Adenosyl cobyrinate a,c diamide. 2 ATP + 2 Cob(II)yrinate a,c diamide + [Reduced NADPH---hemoprotein reductase] <=> 2 Triphosphate + 2 Adenosyl cobyrinate a,c diamide + [Oxidized NADPH---hemoprotein reductase] (R12184, EC 2.5.1.17). Catalysed by cob(I)alamin adenosyltransferase: MUL_3951; cob(I)alamin adenosyltransferase: cobO (MUL_2112).
(2) Adenosyl cobyrinate a,c diamide => Adenosyl cobyrinate hexaamide. Adenosyl cobyrinate a,c diamide + 4 L-Glutamine + 4 ATP + 4 H2O <=> Adenosyl cobyrinate hexaamide + 4 L-Glutamate + 4 Orthophosphate + 4 ADP (R05225, EC 6.3.5.10). Catalysed by adenosylcobyric acid synthase: cobQ1 (MUL_3770).
(3) Adenosyl cobyrinate hexaamide => Adenosyl cobinamide. ATP + Adenosyl cobyrinate hexaamide + (R)-1-Aminopropan-2-ol <=> ADP + Orthophosphate + Adenosyl cobinamide (R07302, EC 6.3.1.10). Catalysed by adenosylcobinamide-phosphate synthase: cobD (MUL_1317).
(4) Adenosyl cobinamide => Adenosyl cobinamide phosphate. Adenosyl cobinamide + ATP <=> Adenosyl cobinamide phosphate + ADP (R05221, EC 2.7.1.156). Catalysed by adenosylcobinamide kinase / adenosylcobinamide-phosphate guanylyltransferase: cobU (MUL_3564). Alternatively: Adenosyl cobinamide + GTP <=> Adenosyl cobinamide phosphate + GDP (R06558, EC 2.7.1.156). Catalysed by adenosylcobinamide kinase / adenosylcobinamide-phosphate guanylyltransferase: cobU.
  Alternative to steps 3-4: Adenosyl cobyrinate hexaamide => Adenosyl cobinamide phosphate. Adenosyl cobyrinate hexaamide + D-1-Aminopropan-2-ol O-phosphate + ATP <=> Adenosyl cobinamide phosphate + ADP + Orthophosphate (R06529, EC 6.3.1.10). Catalysed by adenosylcobinamide-phosphate synthase: cobD.
(5) Adenosyl cobinamide phosphate => Adenosine-GDP-cobinamide. Adenosyl cobinamide phosphate + GTP <=> Adenosine-GDP-cobinamide + Diphosphate (R05222, EC 2.7.7.62). Catalysed by adenosylcobinamide kinase / adenosylcobinamide-phosphate guanylyltransferase: cobU.
(6) New starting compound: Dimethylbenzimidazole => N1-(5-Phospho-alpha-D-ribosyl)-5,6-dimethylbenzimidazole. Nicotinate D-ribonucleotide + Dimethylbenzimidazole <=> Nicotinate + N1-(5-Phospho-alpha-D-ribosyl)-5,6-dimethylbenzimidazole + H+ (R04148, EC 2.4.2.21). Catalysed by nicotinate-nucleotide--dimethylbenzimidazole phosphoribosyltransferase: cobT (MUL_3565).
(7) N1-(5-Phospho-alpha-D-ribosyl)-5,6-dimethylbenzimidazole => alpha-Ribazole. N1-(5-Phospho-alpha-D-ribosyl)-5,6-dimethylbenzimidazole + H2O <=> alpha-Ribazole + Orthophosphate (R04594, EC 3.1.3.73). Catalysed by ribonuclease H / adenosylcobalamin/alpha-ribazole phosphatase: MUL_1324.
(8) Adenosine-GDP-cobinamide + alpha-Ribazole => Cobamide coenzyme. Cobamide coenzyme + GMP <=> Adenosine-GDP-cobinamide + alpha-Ribazole (R05223, EC 2.7.8.26). Catalysed by adenosylcobinamide-GDP ribazoletransferase: cobS (MUL_3566).

## Heme biosynthesis, bacteria, glutamyl-tRNA => coproporphyrin III => heme (module M00926, complete in this genome)
(1) L-Glutamyl-tRNA(Glu) => (S)-4-Amino-5-oxopentanoate. L-Glutamyl-tRNA(Glu) + NADPH + H+ <=> (S)-4-Amino-5-oxopentanoate + tRNA(Glu) + NADP+ (R04109, EC 1.2.1.70). Catalysed by glutamyl-tRNA reductase: hemA (MUL_4598).
(2) (S)-4-Amino-5-oxopentanoate => 5-Aminolevulinate. 5-Aminolevulinate <=> (S)-4-Amino-5-oxopentanoate (R02272, EC 5.4.3.8). Catalysed by glutamate-1-semialdehyde 2,1-aminomutase: hemL (MUL_0623).
(3) 5-Aminolevulinate => Porphobilinogen. 2 5-Aminolevulinate <=> Porphobilinogen + 2 H2O (R00036, EC 4.2.1.24). Catalysed by porphobilinogen synthase: hemB (MUL_4601).
(4) Porphobilinogen => Hydroxymethylbilane. 4 Porphobilinogen + H2O <=> Hydroxymethylbilane + 4 Ammonia (R00084, EC 2.5.1.61). Catalysed by hydroxymethylbilane synthase: hemC (MUL_4599).
(5) Hydroxymethylbilane => Uroporphyrinogen III. Hydroxymethylbilane <=> Uroporphyrinogen III + H2O (R03165, EC 4.2.1.75). Catalysed by uroporphyrinogen-III synthase: MUL_1183; uroporphyrinogen III methyltransferase / synthase: hemD (MUL_4600).
(6) Uroporphyrinogen III => Coproporphyrinogen III. Uroporphyrinogen III <=> Coproporphyrinogen III + 4 CO2 (R03197, EC 4.1.1.37). Catalysed by uroporphyrinogen decarboxylase: hemE (MUL_3312).
(7) Coproporphyrinogen III => Coproporphyrin III. Coproporphyrinogen III + 3 Oxygen <=> Coproporphyrin III + 3 Hydrogen peroxide (R04178, EC 1.3.3.15). Catalysed by protoporphyrinogen/coproporphyrinogen III oxidase: hemY (MUL_3311).
(8) Coproporphyrin III => Fe-coproporphyrin III. Fe-coproporphyrin III + 2 H+ <=> Coproporphyrin III + Fe2+ (R11329, EC 4.99.1.9). Catalysed by protoporphyrin/coproporphyrin ferrochelatase: hemZ (MUL_1493).
(9) Fe-coproporphyrin III => Heme. Fe-coproporphyrin III + 2 Hydrogen peroxide <=> Heme + 2 CO2 + 4 H2O (R11522, EC 1.3.98.5). Catalysed by hydrogen peroxide-dependent heme synthase: MUL_3310.

## Siroheme biosynthesis, glutamyl-tRNA => siroheme (module M00846, complete in this genome)
(1) L-Glutamyl-tRNA(Glu) => (S)-4-Amino-5-oxopentanoate. Reaction R04109 (hemA), as in step 1 of module M00926.
(2) (S)-4-Amino-5-oxopentanoate => 5-Aminolevulinate. Reaction R02272 (hemL), as in step 2 of module M00926.
(3) 5-Aminolevulinate => Porphobilinogen. Reaction R00036 (hemB), as in step 3 of module M00926.
(4) Porphobilinogen => Hydroxymethylbilane. Reaction R00084 (hemC), as in step 4 of module M00926.
(5) Hydroxymethylbilane => Uroporphyrinogen III. Reaction R03165 (MUL_1183, hemD), as in step 5 of module M00926.
(6) Uroporphyrinogen III => Precorrin 2. 2 S-Adenosyl-L-methionine + Uroporphyrinogen III <=> 2 S-Adenosyl-L-homocysteine + Precorrin 2 (R03194, EC 2.1.1.107). Catalysed by uroporphyrin-III C-methyltransferase / precorrin-2 dehydrogenase / sirohydrochlorin ferrochelatase: cysG (MUL_2114); uroporphyrinogen III methyltransferase / synthase: hemD.
(7) Precorrin 2 => Sirohydrochlorin. Precorrin 2 + NAD+ <=> Sirohydrochlorin + NADH + H+ (R03947, EC 1.3.1.76). Catalysed by uroporphyrin-III C-methyltransferase / precorrin-2 dehydrogenase / sirohydrochlorin ferrochelatase: cysG.
(8) Sirohydrochlorin => Siroheme. Siroheme + 2 H+ <=> Fe2+ + Sirohydrochlorin (R02864, EC 4.99.1.4). Catalysed by uroporphyrin-III C-methyltransferase / precorrin-2 dehydrogenase / sirohydrochlorin ferrochelatase: cysG.

## Pyrimidine ribonucleotide biosynthesis, UMP => UDP/UTP,CDP/CTP (module M00052, complete in this genome)
(1) UMP <=> UDP. ATP + UMP <=> ADP + UDP (R00158, EC 2.7.4.22). Catalysed by uridylate kinase: pyrH (MUL_2074).
(2) UDP <=> UTP. ATP + UDP <=> ADP + UTP (R00156, EC 2.7.4.6). Catalysed by nucleoside-diphosphate kinase: ndkA (MUL_3716).
(3) UTP => CTP. ATP + UTP + Ammonia <=> ADP + Orthophosphate + CTP (R00571, EC 6.3.4.2). Catalysed by CTP synthase: pyrG (MUL_1688). Alternatively: ATP + UTP + L-Glutamine + H2O <=> ADP + Orthophosphate + CTP + L-Glutamate (R00573, EC 6.3.4.2). Catalysed by CTP synthase: pyrG.
(4) CTP <=> CDP. ATP + CDP <=> ADP + CTP (R00570, EC 2.7.4.6). Catalysed by nucleoside-diphosphate kinase: ndkA.

## NAD biosynthesis, aspartate => quinolinate => NAD (module M00115, complete in this genome)
(1) L-Aspartate => Iminoaspartate. L-Aspartate + Oxygen <=> Iminoaspartate + Hydrogen peroxide (R00481, EC 1.4.3.16). Catalysed by L-aspartate oxidase: nadB (MUL_1569).
(2) Iminoaspartate => Quinolinate. Quinolinate + 2 H2O + Orthophosphate <=> Iminoaspartate + Glycerone phosphate (R04292, EC 2.5.1.72). Catalysed by quinolinate synthase: nadA (MUL_1568).
(3) Quinolinate => Nicotinate D-ribonucleotide. Nicotinate D-ribonucleotide + Diphosphate + CO2 <=> Quinolinate + 5-Phospho-alpha-D-ribose 1-diphosphate (R03348, EC 2.4.2.19). Catalysed by nicotinate-nucleotide pyrophosphorylase (carboxylating): nadC (MUL_1570).
(4) Nicotinate D-ribonucleotide => Deamino-NAD+. ATP + Nicotinate D-ribonucleotide <=> Diphosphate + Deamino-NAD+ (R03005, EC 2.7.7.18). Catalysed by nicotinate-nucleotide adenylyltransferase: nadD (MUL_3692).
(5) Deamino-NAD+ => NAD+. ATP + Deamino-NAD+ + L-Glutamine + H2O <=> AMP + Diphosphate + NAD+ + L-Glutamate (R00257, EC 6.3.5.1). Catalysed by NAD+ synthase (glutamine-hydrolysing): nadE (MUL_3705).

## Pantothenate biosynthesis, valine/L-aspartate => pantothenate (module M00119, complete in this genome)
(1) L-Valine <=> 3-Methyl-2-oxobutanoic acid. L-Valine + 2-Oxoglutarate <=> 3-Methyl-2-oxobutanoic acid + L-Glutamate (R01214, EC 2.6.1.42). Catalysed by branched-chain amino acid aminotransferase: ilvE (MUL_3570).
(2) 3-Methyl-2-oxobutanoic acid => 2-Dehydropantoate. 5,10-Methylenetetrahydrofolate + 3-Methyl-2-oxobutanoic acid + H2O <=> Tetrahydrofolate + 2-Dehydropantoate (R01226, EC 2.1.2.11). Catalysed by 3-methyl-2-oxobutanoate hydroxymethyltransferase: panB (MUL_1330).
(3) 2-Dehydropantoate => (R)-Pantoate. (R)-Pantoate + NADP+ <=> 2-Dehydropantoate + NADPH + H+ (R02472, EC 1.1.1.169). Catalysed by 2-dehydropantoate 2-reductase: apbA (MUL_0617), apbA_1 (MUL_1742).
(4) New starting compound: L-Aspartate => beta-Alanine. L-Aspartate <=> beta-Alanine + CO2 (R00489, EC 4.1.1.11). Catalysed by aspartate 1-decarboxylase: panD (MUL_4183).
(5) (R)-Pantoate + beta-Alanine => Pantothenate. ATP + (R)-Pantoate + beta-Alanine <=> AMP + Diphosphate + Pantothenate (R02473, EC 6.3.2.1). Catalysed by pantoate--beta-alanine ligase: panC (MUL_4184).

## Coenzyme A biosynthesis, pantothenate => CoA (module M00120, complete in this genome)
(1) Pantothenate => D-4'-Phosphopantothenate. ATP + Pantothenate <=> ADP + D-4'-Phosphopantothenate (R03018, EC 2.7.1.33). Catalysed by type I pantothenate kinase: coaA (MUL_0189); type III pantothenate kinase: MUL_4182.
(2) D-4'-Phosphopantothenate => (R)-4'-Phosphopantothenoyl-L-cysteine. CTP + D-4'-Phosphopantothenate + L-Cysteine <=> CMP + Diphosphate + (R)-4'-Phosphopantothenoyl-L-cysteine (R04231, EC 6.3.2.5). Catalysed by phosphopantothenoylcysteine decarboxylase / phosphopantothenate---cysteine ligase: dfp (MUL_1790).
(3) (R)-4'-Phosphopantothenoyl-L-cysteine => Pantetheine 4'-phosphate. (R)-4'-Phosphopantothenoyl-L-cysteine <=> Pantetheine 4'-phosphate + CO2 (R03269, EC 4.1.1.36). Catalysed by phosphopantothenoylcysteine decarboxylase / phosphopantothenate---cysteine ligase: dfp.
(4) Pantetheine 4'-phosphate => Dephospho-CoA. ATP + Pantetheine 4'-phosphate <=> Diphosphate + Dephospho-CoA (R03035, EC 2.7.7.3). Catalysed by pantetheine-phosphate adenylyltransferase: kdtB (MUL_1994).
(5) Dephospho-CoA => CoA. ATP + Dephospho-CoA <=> ADP + CoA (R00130, EC 2.7.1.24). Catalysed by dephospho-CoA kinase: coaE (MUL_1613).

## Biotin biosynthesis, pimeloyl-ACP/CoA => biotin (module M00123, complete in this genome)
(1) Pimeloyl-[acyl-carrier protein] => 8-Amino-7-oxononanoate. Pimeloyl-[acyl-carrier protein] + L-Alanine <=> 8-Amino-7-oxononanoate + Acyl-carrier protein + CO2 (R10124, EC 2.3.1.47). Catalysed by 8-amino-7-oxononanoate synthase: bioF1 (MUL_1560), bioF2 (MUL_4045).
(2) New starting compound: Pimeloyl-CoA => 8-Amino-7-oxononanoate. Pimeloyl-CoA + L-Alanine <=> 8-Amino-7-oxononanoate + CoA + CO2 (R03210, EC 2.3.1.47). Catalysed by 8-amino-7-oxononanoate synthase: bioF1, bioF2.
(3) 8-Amino-7-oxononanoate => 7,8-Diaminononanoate. S-Adenosyl-L-methionine + 8-Amino-7-oxononanoate <=> S-Adenosyl-4-methylthio-2-oxobutanoate + 7,8-Diaminononanoate (R03231, EC 2.6.1.62). Catalysed by adenosylmethionine---8-amino-7-oxononanoate aminotransferase: bioA (MUL_1559).
(4) 7,8-Diaminononanoate => Dethiobiotin. ATP + 7,8-Diaminononanoate + CO2 <=> ADP + Orthophosphate + Dethiobiotin (R03182, EC 6.3.3.3). Catalysed by dethiobiotin synthetase: bioD (MUL_1561).
(5) Dethiobiotin => Biotin. Dethiobiotin + Sulfur donor + 2 S-Adenosyl-L-methionine + 2 e- + 2 H+ <=> Biotin + 2 L-Methionine + 2 5'-Deoxyadenosine (R01078, EC 2.8.1.6). Catalysed by biotin synthase: bioB (MUL_1563).

## Adenine ribonucleotide biosynthesis, IMP => ADP,ATP (module M00049, complete in this genome)
(1) IMP => N6-(1,2-Dicarboxyethyl)-AMP. GTP + IMP + L-Aspartate <=> GDP + Orthophosphate + N6-(1,2-Dicarboxyethyl)-AMP (R01135, EC 6.3.4.4). Catalysed by adenylosuccinate synthase: purA (MUL_2834).
(2) N6-(1,2-Dicarboxyethyl)-AMP => AMP. N6-(1,2-Dicarboxyethyl)-AMP <=> Fumarate + AMP (R01083, EC 4.3.2.2). Catalysed by adenylosuccinate lyase: purB (MUL_0490).
(3) AMP => ADP. ATP + AMP <=> 2 ADP (R00127, EC 2.7.4.3). Catalysed by adenylate kinase: adk (MUL_0829).
(4) ADP => ATP. ATP + NDP <=> ADP + Nucleoside triphosphate (R00331, EC 2.7.4.6). Catalysed by nucleoside-diphosphate kinase: ndkA.

## Lipoic acid biosynthesis, plants and bacteria, octanoyl-ACP => dihydrolipoyl-E2/H (module M00881, complete in this genome)
(1) Octanoyl-[acp] => [Lipoyl-carrier protein E2]-N6-octanoyl-L-lysine. Octanoyl-[acp] + Lipoyl-carrier protein E2 <=> [Lipoyl-carrier protein E2]-N6-octanoyl-L-lysine + Acyl-carrier protein (R12427, EC 2.3.1.181). Catalysed by lipoyl(octanoyl) transferase: lipB (MUL_1344).
(2) [Lipoyl-carrier protein E2]-N6-octanoyl-L-lysine => Enzyme N6-(dihydrolipoyl)lysine. [Lipoyl-carrier protein E2]-N6-octanoyl-L-lysine + [Fe-S] cluster scaffold protein carrying a [4Fe-4S]2+ cluster + 2 S-Adenosyl-L-methionine + 2 Reduced [2Fe-2S] ferredoxin + 8 H+ <=> Enzyme N6-(dihydrolipoyl)lysine + [Fe-S] cluster scaffold protein + 2 Hydrogen sulfide + 4 Fe2+ + 2 L-Methionine + 2 5'-Deoxyadenosine + 2 Oxidized [2Fe-2S] ferredoxin (R12423, EC 2.8.1.8). Catalysed by lipoyl synthase: lipA (MUL_1343).
(3) From the substrate of step 1: Octanoyl-[acp] => [Glycine cleavage system H]-N6-octanoyl-L-lysine. Octanoyl-[acp] + Glycine cleavage system H <=> [Glycine cleavage system H]-N6-octanoyl-L-lysine + Acyl-carrier protein (R12428, EC 2.3.1.181). Catalysed by lipoyl(octanoyl) transferase: lipB.
(4) [Glycine cleavage system H]-N6-octanoyl-L-lysine => Dihydrolipoylprotein. [Glycine cleavage system H]-N6-octanoyl-L-lysine + [Fe-S] cluster scaffold protein carrying a [4Fe-4S]2+ cluster + 2 S-Adenosyl-L-methionine + 2 Reduced [2Fe-2S] ferredoxin + 8 H+ <=> Dihydrolipoylprotein + [Fe-S] cluster scaffold protein + 2 Hydrogen sulfide + 4 Fe2+ + 2 L-Methionine + 2 5'-Deoxyadenosine + 2 Oxidized [2Fe-2S] ferredoxin (R12424, EC 2.8.1.8). Catalysed by lipoyl synthase: lipA.

## Cobalamin biosynthesis, aerobic, uroporphyrinogen III => precorrin 2 => cobyrinate a,c-diamide (module M00925, partly present)
(1) Uroporphyrinogen III => Precorrin 2. Reaction R03194 (cysG, hemD), as in step 6 of module M00846.
(2) Precorrin 2 => Precorrin 3A. S-Adenosyl-L-methionine + Precorrin 2 <=> S-Adenosyl-L-homocysteine + Precorrin 3A + H+ (R03948, EC 2.1.1.130). Catalysed by precorrin-2 C20-methyltransferase / precorrin-3B C17-methyltransferase: cobI (MUL_2290).
(3) Precorrin 3A => Precorrin 3B. Precorrin 3A + Oxygen + NADH + H+ <=> Precorrin 3B + NAD+ + H2O (R05217, EC 1.14.13.83). Catalysed by precorrin-3B synthase: MUL_2288.
(4) Precorrin 3B => Precorrin 4. S-Adenosyl-L-methionine + Precorrin 3B <=> S-Adenosyl-L-homocysteine + Precorrin 4 (R05180, EC 2.1.1.131). Catalysed by precorrin-2 C20-methyltransferase / precorrin-3B C17-methyltransferase: cobI.
(5) Precorrin 4 => Precorrin 5. S-Adenosyl-L-methionine + Precorrin 4 <=> S-Adenosyl-L-homocysteine + Precorrin 5 (R05181, EC 2.1.1.133). Catalysed by precorrin-4/cobalt-precorrin-4 C11-methyltransferase: cobM (MUL_2297).
(6) Precorrin 5 => Precorrin 6X. Precorrin 6X + Acetate + S-Adenosyl-L-homocysteine <=> Precorrin 5 + S-Adenosyl-L-methionine + H2O (R05219, EC 2.1.1.152). Catalysed by precorrin-6A synthase: MUL_4422.
(7) Precorrin 6X => Precorrin 6Y. Precorrin 6Y + NADP+ <=> Precorrin 6X + NADPH + H+ (R05150, EC 1.3.1.54). Catalysed by precorrin-6A/cobalt-precorrin-6A reductase: cobK (MUL_2296).
(8) Precorrin 6Y => Precorrin 8X. 2 S-Adenosyl-L-methionine + Precorrin 6Y <=> 2 S-Adenosyl-L-homocysteine + Precorrin 8X + CO2 (R05149, EC 2.1.1.132). Catalysed by precorrin-6B C5,15-methyltransferase / cobalt-precorrin-6B C5,C15-methyltransferase: cobL (MUL_2298).
(9) Precorrin 8X <=> Hydrogenobyrinate (R05177, EC 5.4.99.61). Catalysed by precorrin-8X/cobalt-precorrin-8 methylmutase: cobH (MUL_2289).
(10) Hydrogenobyrinate => Hydrogenobyrinate a,c diamide. Hydrogenobyrinate + 2 L-Glutamine + 2 ATP + 2 H2O <=> Hydrogenobyrinate a,c diamide + 2 Orthophosphate + 2 L-Glutamate + 2 ADP (R05224, EC 6.3.5.9). Catalysed by cobyrinic acid a,c-diamide synthase: cobB (MUL_2113).
(11) Hydrogenobyrinate a,c diamide => Cob(II)yrinate a,c diamide. Hydrogenobyrinate a,c diamide + Cobalt ion + ATP + H2O <=> Cob(II)yrinate a,c diamide + Orthophosphate + ADP + H+ (R05227, EC 6.6.1.2). Catalysed by cobaltochelatase CobN: cobN (MUL_2277).

## Heme biosynthesis, plants and bacteria, glutamate => heme (module M00121, partly present)
(1) L-Glutamate => L-Glutamyl-tRNA(Glu). tRNA(Glu) + L-Glutamate + ATP <=> L-Glutamyl-tRNA(Glu) + Diphosphate + AMP (R05578, EC 6.1.1.17). Catalysed by glutamyl-tRNA synthetase: gltS (MUL_1957).
(2) L-Glutamyl-tRNA(Glu) => (S)-4-Amino-5-oxopentanoate. Reaction R04109 (hemA), as in step 1 of module M00926.
(3) (S)-4-Amino-5-oxopentanoate => 5-Aminolevulinate. Reaction R02272 (hemL), as in step 2 of module M00926.
(4) 5-Aminolevulinate => Porphobilinogen. Reaction R00036 (hemB), as in step 3 of module M00926.
(5) Porphobilinogen => Hydroxymethylbilane. Reaction R00084 (hemC), as in step 4 of module M00926.
(6) Hydroxymethylbilane => Uroporphyrinogen III. Reaction R03165 (MUL_1183, hemD), as in step 5 of module M00926.
(7) Uroporphyrinogen III => Coproporphyrinogen III. Reaction R03197 (hemE), as in step 6 of module M00926.
(8) Coproporphyrinogen III => Protoporphyrinogen IX. Reaction R03220 or R06895. No gene is listed for this step.
(9) Protoporphyrinogen IX => Protoporphyrin. Protoporphyrinogen IX + 3 Oxygen <=> Protoporphyrin + 3 Hydrogen peroxide (R03222, EC 1.3.3.4). Catalysed by protoporphyrinogen/coproporphyrinogen III oxidase: hemY.
(10) Protoporphyrin => Heme. Protoporphyrin + Fe2+ <=> Heme + 2 H+ (R00310, EC 4.98.1.1). Catalysed by protoporphyrin/coproporphyrin ferrochelatase: hemZ.

## Riboflavin biosynthesis, plants and bacteria, GTP => riboflavin/FMN/FAD (module M00125, partly present)
(1) GTP => 2,5-Diamino-6-(5-phospho-D-ribosylamino)pyrimidin-4(3H)-one. GTP + 4 H2O <=> Formate + 2,5-Diamino-6-(5-phospho-D-ribosylamino)pyrimidin-4(3H)-one + 2 Orthophosphate (R00425, EC 3.5.4.25). Catalysed by 3,4-dihydroxy 2-butanone 4-phosphate synthase / GTP cyclohydrolase II: ribA2 (MUL_1809), ribA1 (MUL_2886).
(2) 2,5-Diamino-6-(5-phospho-D-ribosylamino)pyrimidin-4(3H)-one => 5-Amino-6-(5'-phosphoribosylamino)uracil. 2,5-Diamino-6-(5-phospho-D-ribosylamino)pyrimidin-4(3H)-one + H2O <=> 5-Amino-6-(5'-phosphoribosylamino)uracil + Ammonia (R03459, EC 3.5.4.26). Catalysed by diaminohydroxyphosphoribosylaminopyrimidine deaminase / 5-amino-6-(5-phosphoribosylamino)uracil reductase: ribG (MUL_1805).
(3) 5-Amino-6-(5'-phosphoribosylamino)uracil => 5-Amino-6-(5'-phospho-D-ribitylamino)uracil. 5-Amino-6-(5'-phospho-D-ribitylamino)uracil + NADP+ <=> 5-Amino-6-(5'-phosphoribosylamino)uracil + NADPH + H+ (R03458, EC 1.1.1.193). Catalysed by diaminohydroxyphosphoribosylaminopyrimidine deaminase / 5-amino-6-(5-phosphoribosylamino)uracil reductase: ribG.
(4) 5-Amino-6-(5'-phospho-D-ribitylamino)uracil => 5-Amino-6-(1-D-ribitylamino)uracil. Reaction R07280. No gene is listed for this step.
(5) New starting compound: D-Ribulose 5-phosphate => L-3,4-Dihydroxybutan-2-one 4-phosphate. D-Ribulose 5-phosphate <=> L-3,4-Dihydroxybutan-2-one 4-phosphate + Formate (R07281, EC 4.1.99.12). Catalysed by 3,4-dihydroxy 2-butanone 4-phosphate synthase / GTP cyclohydrolase II: ribA2, ribA1.
(6) 5-Amino-6-(1-D-ribitylamino)uracil + L-3,4-Dihydroxybutan-2-one 4-phosphate => 6,7-Dimethyl-8-(D-ribityl)lumazine. 5-Amino-6-(1-D-ribitylamino)uracil + L-3,4-Dihydroxybutan-2-one 4-phosphate <=> 6,7-Dimethyl-8-(D-ribityl)lumazine + 2 H2O + Orthophosphate (R04457, EC 2.5.1.78). Catalysed by 6,7-dimethyl-8-ribityllumazine synthase: ribH (MUL_1810).
(7) 6,7-Dimethyl-8-(D-ribityl)lumazine => Riboflavin. 2 6,7-Dimethyl-8-(D-ribityl)lumazine <=> Riboflavin + 5-Amino-6-(1-D-ribitylamino)uracil (R00066, EC 2.5.1.9). Catalysed by riboflavin synthase: ribC (MUL_1808).
(8) Riboflavin => FMN. ATP + Riboflavin <=> ADP + FMN (R00549, EC 2.7.1.26). Catalysed by riboflavin kinase / FMN adenylyltransferase: ribF (MUL_2146).
(9) FMN => FAD. ATP + FMN <=> Diphosphate + FAD (R00161, EC 2.7.7.2). Catalysed by riboflavin kinase / FMN adenylyltransferase: ribF.

## Menaquinone biosynthesis, chorismate (+ polyprenyl-PP) => menaquinol (module M00116, partly present)
(1) Chorismate <=> Isochorismate. Reaction R01717. No gene is listed for this step.
(2) Isochorismate => 2-Succinyl-5-enolpyruvyl-6-hydroxy-3-cyclohexene-1-carboxylate. Isochorismate + 2-Oxoglutarate <=> 2-Succinyl-5-enolpyruvyl-6-hydroxy-3-cyclohexene-1-carboxylate + CO2 (R08165, EC 2.2.1.9). Catalysed by 2-succinyl-5-enolpyruvyl-6-hydroxy-3-cyclohexene-1-carboxylate synthase: menD (MUL_0654).
(3) 2-Succinyl-5-enolpyruvyl-6-hydroxy-3-cyclohexene-1-carboxylate => (1R,6R)-6-Hydroxy-2-succinylcyclohexa-2,4-diene-1-carboxylate. Reaction R08166. No gene is listed for this step.
(4) (1R,6R)-6-Hydroxy-2-succinylcyclohexa-2,4-diene-1-carboxylate => 2-Succinylbenzoate. 2-Succinylbenzoate + H2O <=> (1R,6R)-6-Hydroxy-2-succinylcyclohexa-2,4-diene-1-carboxylate (R04031, EC 4.2.1.113). Catalysed by o-succinylbenzoate synthase: menC (MUL_0652).
